ME_matrix_GlcAer_WT (opencobra/cobratoolbox): Reactions with no subsystem (part 364 of 494)
Organism: an organism or community that the file does not name
61636 reactions.

- b0411_mRNA_1 + fmet_tRNA_met + H2O + rib_30_ini + rib_50 -> IF1_inact + IF2-GDP + IF3_inact + H+ + Phosphate + rib_ini_b0411_1. tl_ini_b0411_1_rib, no gene assigned.
- b0411_mRNA_1 + 8 fmet_tRNA_met + 8 H2O + 8 rib_30_ini + 8 rib_50 -> 8 IF1_inact + 8 IF2-GDP + 8 IF3_inact + 8 H+ + 8 Phosphate + rib_ini_b0411_8. tl_ini_b0411_8_rib, no gene assigned.
- TU00450_DNA_neu -> TU00450_DNA_act. TU00450_DNA_act_bind, no gene assigned.
- RNAP_70 + TU00450_DNA_act + 10 ATP C10H12N5O13P3 + 2 CTP C9H12N3O14P3 + GTP C10H12N5O14P3 + 3 UTP C9H11N2O15P3 -> RpoD_mono_inact + 15 Diphosphate + transcr_ini_TU00450_cplx. tscr_ini_TU00450, no gene assigned.
- GreA_mono + GreB_mono + Mfd_mono + NusA_mono + NusG_mono + RpoZ_mono + transcr_ini_TU00450_cplx <-> transcr_elo_TU00450_cplx. tscr_elo_TU00450_ini, no gene assigned.
- 212 ATP C10H12N5O13P3 + 223 CTP C9H12N3O14P3 + 221 GTP C10H12N5O14P3 + transcr_elo_TU00450_cplx + 213 UTP C9H11N2O15P3 -> GreA_mono_inact + GreB_mono_inact + Mfd_mono_inact + NusA_mono_inact + NusG_mono_inact + RpoZ_mono_inact + TU00450_DNA_neu + b0411_mRNA + hRNAP_inact + 869 Diphosphate. tscr_elo_term_TU00450, no gene assigned.
- b0411_mRNA -> b0411_mRNA_1. b0411_mRNA_CONV, no gene assigned.
- TU00454_DNA_neu -> TU00454_DNA_act. TU00454_DNA_act_bind, no gene assigned.
- RNAP_70 + TU00454_DNA_act + 8 ATP C10H12N5O13P3 + 3 CTP C9H12N3O14P3 + 3 GTP C10H12N5O14P3 + 2 UTP C9H11N2O15P3 -> RpoD_mono_inact + 15 Diphosphate + transcr_ini_TU00454_cplx. tscr_ini_TU00454, no gene assigned.
- GreA_mono + GreB_mono + Mfd_mono + NusA_mono + NusG_mono + Rho_hexa + RpoZ_mono + transcr_ini_TU00454_cplx <-> transcr_elo_TU00454_cplx. tscr_elo_TU00454_ini_rho_dep, no gene assigned.
- 586 ATP C10H12N5O13P3 + 716 CTP C9H12N3O14P3 + 738 GTP C10H12N5O14P3 + 3 H2O + transcr_elo_TU00454_cplx + 662 UTP C9H11N2O15P3 -> GreA_mono_inact + GreB_mono_inact + Mfd_mono_inact + NusA_mono_inact + NusG_mono_inact + Rho_hexa_inact + RpoZ_mono_inact + TU00454_DNA_neu + TU00454_mRNA + 3 ADP C10H12N5O10P2 + 3 H+ + hRNAP_inact + 3 Phosphate + 2699 Diphosphate. tscr_elo_term_TU00454_rho_dep, no gene assigned.
- RNase_III_dim + TU00454_mRNA <-> TU00454_mRNA_cleav_cplx. TU00454_cleavage_cplx, no gene assigned.
- TU00454_mRNA_cleav_cplx + 58 H2O -> RNase_III_dim_inact + 4 AMP C10H12N5O7P + b2796_mRNA + b2797_mRNA + 19 CMP C9H12N3O8P + 14 GMP C10H12N5O8P + 58 H+ + 20 UMP C9H11N2O9P. TU00454_cleavage, no gene assigned.
- b2796_mRNA -> b2796_mRNA_1. b2796_mRNA_CONV, no gene assigned.
- b2796_mRNA_1 + 12 fmet_tRNA_met + 12 H2O + 12 rib_30_ini + 12 rib_50 -> 12 IF1_inact + 12 IF2-GDP + 12 IF3_inact + 12 H+ + 12 Phosphate + rib_ini_b2796_12. tl_ini_b2796_12_rib, no gene assigned.
- b2796_mRNA_1 + fmet_tRNA_met + H2O + rib_30_ini + rib_50 -> IF1_inact + IF2-GDP + IF3_inact + H+ + Phosphate + rib_ini_b2796_1. tl_ini_b2796_1_rib, no gene assigned.
- b2796_mRNA_1 + 25 fmet_tRNA_met + 25 H2O + 25 rib_30_ini + 25 rib_50 -> 25 IF1_inact + 25 IF2-GDP + 25 IF3_inact + 25 H+ + 25 Phosphate + rib_ini_b2796_25. tl_ini_b2796_25_rib, no gene assigned.
- b2797_mRNA -> b2797_mRNA_1. b2797_mRNA_CONV, no gene assigned.
- b2797_mRNA_1 + 13 fmet_tRNA_met + 13 H2O + 13 rib_30_ini + 13 rib_50 -> 13 IF1_inact + 13 IF2-GDP + 13 IF3_inact + 13 H+ + 13 Phosphate + rib_ini_b2797_13. tl_ini_b2797_13_rib, no gene assigned.
- b2797_mRNA_1 + fmet_tRNA_met + H2O + rib_30_ini + rib_50 -> IF1_inact + IF2-GDP + IF3_inact + H+ + Phosphate + rib_ini_b2797_1. tl_ini_b2797_1_rib, no gene assigned.
- b2797_mRNA_1 + 26 fmet_tRNA_met + 26 H2O + 26 rib_30_ini + 26 rib_50 -> 26 IF1_inact + 26 IF2-GDP + 26 IF3_inact + 26 H+ + 26 Phosphate + rib_ini_b2797_26. tl_ini_b2797_26_rib, no gene assigned.
- TU00455_DNA_neu -> TU00455_DNA_act. TU00455_DNA_act_bind, no gene assigned.
- RNAP_70 + TU00455_DNA_act + 3 ATP C10H12N5O13P3 + 4 CTP C9H12N3O14P3 + 4 GTP C10H12N5O14P3 + 5 UTP C9H11N2O15P3 -> RpoD_mono_inact + 15 Diphosphate + transcr_ini_TU00455_cplx. tscr_ini_TU00455, no gene assigned.
- GreA_mono + GreB_mono + Mfd_mono + NusA_mono + NusG_mono + Rho_hexa + RpoZ_mono + transcr_ini_TU00455_cplx <-> transcr_elo_TU00455_cplx. tscr_elo_TU00455_ini_rho_dep, no gene assigned.
- 221 ATP C10H12N5O13P3 + 236 CTP C9H12N3O14P3 + 257 GTP C10H12N5O14P3 + 3 H2O + transcr_elo_TU00455_cplx + 224 UTP C9H11N2O15P3 -> GreA_mono_inact + GreB_mono_inact + Mfd_mono_inact + NusA_mono_inact + NusG_mono_inact + Rho_hexa_inact + RpoZ_mono_inact + TU00455_DNA_neu + 3 ADP C10H12N5O10P2 + b3816_mRNA + 3 H+ + hRNAP_inact + 3 Phosphate + 935 Diphosphate. tscr_elo_term_TU00455_rho_dep, no gene assigned.
- b3816_mRNA -> b3816_mRNA_1. b3816_mRNA_CONV, no gene assigned.
- b3816_mRNA_1 + 18 fmet_tRNA_met + 18 H2O + 18 rib_30_ini + 18 rib_50 -> 18 IF1_inact + 18 IF2-GDP + 18 IF3_inact + 18 H+ + 18 Phosphate + rib_ini_b3816_18. tl_ini_b3816_18_rib, no gene assigned.
- b3816_mRNA_1 + fmet_tRNA_met + H2O + rib_30_ini + rib_50 -> IF1_inact + IF2-GDP + IF3_inact + H+ + Phosphate + rib_ini_b3816_1. tl_ini_b3816_1_rib, no gene assigned.
- b3816_mRNA_1 + 9 fmet_tRNA_met + 9 H2O + 9 rib_30_ini + 9 rib_50 -> 9 IF1_inact + 9 IF2-GDP + 9 IF3_inact + 9 H+ + 9 Phosphate + rib_ini_b3816_9. tl_ini_b3816_9_rib, no gene assigned.
- TU00457_DNA_neu -> TU00457_DNA_act. TU00457_DNA_act_bind, no gene assigned.
- RNAP_70 + TU00457_DNA_act + 7 ATP C10H12N5O13P3 + 2 CTP C9H12N3O14P3 + 5 GTP C10H12N5O14P3 + 2 UTP C9H11N2O15P3 -> RpoD_mono_inact + 15 Diphosphate + transcr_ini_TU00457_cplx. tscr_ini_TU00457, no gene assigned.
- GreA_mono + GreB_mono + Mfd_mono + NusA_mono + NusG_mono + Rho_hexa + RpoZ_mono + transcr_ini_TU00457_cplx <-> transcr_elo_TU00457_cplx. tscr_elo_TU00457_ini_rho_dep, no gene assigned.
- 982 ATP C10H12N5O13P3 + 1235 CTP C9H12N3O14P3 + 1456 GTP C10H12N5O14P3 + 3 H2O + transcr_elo_TU00457_cplx + 1151 UTP C9H11N2O15P3 -> GreA_mono_inact + GreB_mono_inact + Mfd_mono_inact + NusA_mono_inact + NusG_mono_inact + Rho_hexa_inact + RpoZ_mono_inact + TU00457_DNA_neu + TU00457_mRNA + 3 ADP C10H12N5O10P2 + 3 H+ + hRNAP_inact + 3 Phosphate + 4821 Diphosphate. tscr_elo_term_TU00457_rho_dep, no gene assigned.
- RNase_III_dim + TU00457_mRNA <-> TU00457_mRNA_cleav_cplx. TU00457_cleavage_cplx, no gene assigned.
- TU00457_mRNA_cleav_cplx + 52 H2O -> RNase_III_dim_inact + 11 AMP C10H12N5O7P + b3454_mRNA + b3455_mRNA + b3456_mRNA + b3457_mRNA + b3458_mRNA + 13 CMP C9H12N3O8P + 13 GMP C10H12N5O8P + 52 H+ + 11 UMP C9H11N2O9P. TU00457_cleavage, no gene assigned.
- b3454_mRNA -> b3454_mRNA_1. b3454_mRNA_CONV, no gene assigned.
- b3455_mRNA -> b3455_mRNA_1. b3455_mRNA_CONV, no gene assigned.
- b3456_mRNA -> b3456_mRNA_1. b3456_mRNA_CONV, no gene assigned.
- b3457_mRNA -> b3457_mRNA_1. b3457_mRNA_CONV, no gene assigned.
- b3458_mRNA -> b3458_mRNA_1. b3458_mRNA_CONV, no gene assigned.
- TU00460_DNA_neu -> TU00460_DNA_act. TU00460_DNA_act_bind, no gene assigned.
- RNAP_70 + TU00460_DNA_act + 3 ATP C10H12N5O13P3 + 6 CTP C9H12N3O14P3 + 4 GTP C10H12N5O14P3 + 3 UTP C9H11N2O15P3 -> RpoD_mono_inact + 15 Diphosphate + transcr_ini_TU00460_cplx. tscr_ini_TU00460, no gene assigned.
- GreA_mono + GreB_mono + Mfd_mono + NusA_mono + NusG_mono + Rho_hexa + RpoZ_mono + transcr_ini_TU00460_cplx <-> transcr_elo_TU00460_cplx. tscr_elo_TU00460_ini_rho_dep, no gene assigned.
- 325 ATP C10H12N5O13P3 + 425 CTP C9H12N3O14P3 + 412 GTP C10H12N5O14P3 + 3 H2O + transcr_elo_TU00460_cplx + 297 UTP C9H11N2O15P3 -> GreA_mono_inact + GreB_mono_inact + Mfd_mono_inact + NusA_mono_inact + NusG_mono_inact + Rho_hexa_inact + RpoZ_mono_inact + TU00460_DNA_neu + TU00460_mRNA + 3 ADP C10H12N5O10P2 + 3 H+ + hRNAP_inact + 3 Phosphate + 1456 Diphosphate. tscr_elo_term_TU00460_rho_dep, no gene assigned.
- RNase_III_dim + TU00460_mRNA <-> TU00460_mRNA_cleav_cplx. TU00460_cleavage_cplx, no gene assigned.
- TU00460_mRNA_cleav_cplx + H2O -> RNase_III_dim_inact + b4292_mRNA + b4293_mRNA + H+. TU00460_cleavage, no gene assigned.
- b4292_mRNA -> b4292_mRNA_1. b4292_mRNA_CONV, no gene assigned.
- b4292_mRNA_1 + 18 fmet_tRNA_met + 18 H2O + 18 rib_30_ini + 18 rib_50 -> 18 IF1_inact + 18 IF2-GDP + 18 IF3_inact + 18 H+ + 18 Phosphate + rib_ini_b4292_18. tl_ini_b4292_18_rib, no gene assigned.
- b4292_mRNA_1 + fmet_tRNA_met + H2O + rib_30_ini + rib_50 -> IF1_inact + IF2-GDP + IF3_inact + H+ + Phosphate + rib_ini_b4292_1. tl_ini_b4292_1_rib, no gene assigned.
- b4292_mRNA_1 + 9 fmet_tRNA_met + 9 H2O + 9 rib_30_ini + 9 rib_50 -> 9 IF1_inact + 9 IF2-GDP + 9 IF3_inact + 9 H+ + 9 Phosphate + rib_ini_b4292_9. tl_ini_b4292_9_rib, no gene assigned.
- b4293_mRNA -> b4293_mRNA_1. b4293_mRNA_CONV, no gene assigned.
- b4293_mRNA_1 + 10 fmet_tRNA_met + 10 H2O + 10 rib_30_ini + 10 rib_50 -> 10 IF1_inact + 10 IF2-GDP + 10 IF3_inact + 10 H+ + 10 Phosphate + rib_ini_b4293_10. tl_ini_b4293_10_rib, no gene assigned.
- b4293_mRNA_1 + fmet_tRNA_met + H2O + rib_30_ini + rib_50 -> IF1_inact + IF2-GDP + IF3_inact + H+ + Phosphate + rib_ini_b4293_1. tl_ini_b4293_1_rib, no gene assigned.
- b4293_mRNA_1 + 5 fmet_tRNA_met + 5 H2O + 5 rib_30_ini + 5 rib_50 -> 5 IF1_inact + 5 IF2-GDP + 5 IF3_inact + 5 H+ + 5 Phosphate + rib_ini_b4293_5. tl_ini_b4293_5_rib, no gene assigned.
- TU00461_DNA_neu -> TU00461_DNA_act. TU00461_DNA_act_bind, no gene assigned.
- RNAP_70 + TU00461_DNA_act + 7 ATP C10H12N5O13P3 + 2 CTP C9H12N3O14P3 + 3 GTP C10H12N5O14P3 + 4 UTP C9H11N2O15P3 -> RpoD_mono_inact + 15 Diphosphate + transcr_ini_TU00461_cplx. tscr_ini_TU00461, no gene assigned.
- GreA_mono + GreB_mono + Mfd_mono + NusA_mono + NusG_mono + Rho_hexa + RpoZ_mono + transcr_ini_TU00461_cplx <-> transcr_elo_TU00461_cplx. tscr_elo_TU00461_ini_rho_dep, no gene assigned.
- 313 ATP C10H12N5O13P3 + 343 CTP C9H12N3O14P3 + 352 GTP C10H12N5O14P3 + 3 H2O + transcr_elo_TU00461_cplx + 278 UTP C9H11N2O15P3 -> GreA_mono_inact + GreB_mono_inact + Mfd_mono_inact + NusA_mono_inact + NusG_mono_inact + Rho_hexa_inact + RpoZ_mono_inact + TU00461_DNA_neu + 3 ADP C10H12N5O10P2 + b0980_mRNA + 3 H+ + hRNAP_inact + 3 Phosphate + 1283 Diphosphate. tscr_elo_term_TU00461_rho_dep, no gene assigned.
- b0980_mRNA -> b0980_mRNA_1. b0980_mRNA_CONV, no gene assigned.
- TU00467_DNA_neu -> TU00467_DNA_act. TU00467_DNA_act_bind, no gene assigned.
- RNAP_70 + TU00467_DNA_act + 5 ATP C10H12N5O13P3 + 3 CTP C9H12N3O14P3 + 4 GTP C10H12N5O14P3 + 4 UTP C9H11N2O15P3 -> RpoD_mono_inact + 15 Diphosphate + transcr_ini_TU00467_cplx. tscr_ini_TU00467, no gene assigned.
- GreA_mono + GreB_mono + Mfd_mono + NusA_mono + NusG_mono + Rho_hexa + RpoZ_mono + transcr_ini_TU00467_cplx <-> transcr_elo_TU00467_cplx. tscr_elo_TU00467_ini_rho_dep, no gene assigned.
- 867 ATP C10H12N5O13P3 + 855 CTP C9H12N3O14P3 + 854 GTP C10H12N5O14P3 + 3 H2O + transcr_elo_TU00467_cplx + 973 UTP C9H11N2O15P3 -> GreA_mono_inact + GreB_mono_inact + Mfd_mono_inact + NusA_mono_inact + NusG_mono_inact + Rho_hexa_inact + RpoZ_mono_inact + TU00467_DNA_neu + TU00467_mRNA + 3 ADP C10H12N5O10P2 + 3 H+ + hRNAP_inact + 3 Phosphate + 3546 Diphosphate. tscr_elo_term_TU00467_rho_dep, no gene assigned.
- RNase_III_dim + TU00467_mRNA <-> TU00467_mRNA_cleav_cplx. TU00467_cleavage_cplx, no gene assigned.
- TU00467_mRNA_cleav_cplx + 80 H2O -> RNase_III_dim_inact + 14 AMP C10H12N5O7P + b4131_mRNA + b4132_mRNA + 16 CMP C9H12N3O8P + 18 GMP C10H12N5O8P + 80 H+ + 31 UMP C9H11N2O9P. TU00467_cleavage, no gene assigned.
- b4131_mRNA -> b4131_mRNA_1. b4131_mRNA_CONV, no gene assigned.
- b4131_mRNA_1 + fmet_tRNA_met + H2O + rib_30_ini + rib_50 -> IF1_inact + IF2-GDP + IF3_inact + H+ + Phosphate + rib_ini_b4131_1. tl_ini_b4131_1_rib, no gene assigned.
- b4131_mRNA_1 + 21 fmet_tRNA_met + 21 H2O + 21 rib_30_ini + 21 rib_50 -> 21 IF1_inact + 21 IF2-GDP + 21 IF3_inact + 21 H+ + 21 Phosphate + rib_ini_b4131_21. tl_ini_b4131_21_rib, no gene assigned.
- b4131_mRNA_1 + 42 fmet_tRNA_met + 42 H2O + 42 rib_30_ini + 42 rib_50 -> 42 IF1_inact + 42 IF2-GDP + 42 IF3_inact + 42 H+ + 42 Phosphate + rib_ini_b4131_42. tl_ini_b4131_42_rib, no gene assigned.
- b4132_mRNA -> b4132_mRNA_1. b4132_mRNA_CONV, no gene assigned.
- b4132_mRNA_1 + 13 fmet_tRNA_met + 13 H2O + 13 rib_30_ini + 13 rib_50 -> 13 IF1_inact + 13 IF2-GDP + 13 IF3_inact + 13 H+ + 13 Phosphate + rib_ini_b4132_13. tl_ini_b4132_13_rib, no gene assigned.
- b4132_mRNA_1 + fmet_tRNA_met + H2O + rib_30_ini + rib_50 -> IF1_inact + IF2-GDP + IF3_inact + H+ + Phosphate + rib_ini_b4132_1. tl_ini_b4132_1_rib, no gene assigned.
- b4132_mRNA_1 + 26 fmet_tRNA_met + 26 H2O + 26 rib_30_ini + 26 rib_50 -> 26 IF1_inact + 26 IF2-GDP + 26 IF3_inact + 26 H+ + 26 Phosphate + rib_ini_b4132_26. tl_ini_b4132_26_rib, no gene assigned.
- TU00468_DNA_neu -> TU00468_DNA_act. TU00468_DNA_act_bind, no gene assigned.
- RNAP_70 + TU00468_DNA_act + 4 ATP C10H12N5O13P3 + 3 CTP C9H12N3O14P3 + GTP C10H12N5O14P3 + 8 UTP C9H11N2O15P3 -> RpoD_mono_inact + 15 Diphosphate + transcr_ini_TU00468_cplx. tscr_ini_TU00468, no gene assigned.
- GreA_mono + GreB_mono + Mfd_mono + NusA_mono + NusG_mono + RpoZ_mono + transcr_ini_TU00468_cplx <-> transcr_elo_TU00468_cplx. tscr_elo_TU00468_ini, no gene assigned.
- 708 ATP C10H12N5O13P3 + 831 CTP C9H12N3O14P3 + 806 GTP C10H12N5O14P3 + transcr_elo_TU00468_cplx + 704 UTP C9H11N2O15P3 -> GreA_mono_inact + GreB_mono_inact + Mfd_mono_inact + NusA_mono_inact + NusG_mono_inact + RpoZ_mono_inact + TU00468_DNA_neu + TU00468_mRNA + hRNAP_inact + 3049 Diphosphate. tscr_elo_term_TU00468, no gene assigned.
- RNase_III_dim + TU00468_mRNA <-> TU00468_mRNA_cleav_cplx. TU00468_cleavage_cplx, no gene assigned.
- TU00468_mRNA_cleav_cplx + 78 H2O -> RNase_III_dim_inact + 20 AMP C10H12N5O7P + b4122_mRNA + b4123_mRNA + 21 CMP C9H12N3O8P + 19 GMP C10H12N5O8P + 78 H+ + 17 UMP C9H11N2O9P. TU00468_cleavage, no gene assigned.
- b4122_mRNA -> b4122_mRNA_1. b4122_mRNA_CONV, no gene assigned.
- b4123_mRNA -> b4123_mRNA_1. b4123_mRNA_CONV, no gene assigned.
- TU00469_DNA_neu -> TU00469_DNA_act. TU00469_DNA_act_bind, no gene assigned.
- RNAP_70 + TU00469_DNA_act + 5 ATP C10H12N5O13P3 + 5 GTP C10H12N5O14P3 + 6 UTP C9H11N2O15P3 -> RpoD_mono_inact + 15 Diphosphate + transcr_ini_TU00469_cplx. tscr_ini_TU00469, no gene assigned.
- GreA_mono + GreB_mono + Mfd_mono + NusA_mono + NusG_mono + Rho_hexa + RpoZ_mono + transcr_ini_TU00469_cplx <-> transcr_elo_TU00469_cplx. tscr_elo_TU00469_ini_rho_dep, no gene assigned.
- 1198 ATP C10H12N5O13P3 + 1282 CTP C9H12N3O14P3 + 1438 GTP C10H12N5O14P3 + 3 H2O + transcr_elo_TU00469_cplx + 1264 UTP C9H11N2O15P3 -> GreA_mono_inact + GreB_mono_inact + Mfd_mono_inact + NusA_mono_inact + NusG_mono_inact + Rho_hexa_inact + RpoZ_mono_inact + TU00469_DNA_neu + TU00469_mRNA + 3 ADP C10H12N5O10P2 + 3 H+ + hRNAP_inact + 3 Phosphate + 5179 Diphosphate. tscr_elo_term_TU00469_rho_dep, no gene assigned.
- RNase_III_dim + TU00469_mRNA <-> TU00469_mRNA_cleav_cplx. TU00469_cleavage_cplx, no gene assigned.
- TU00469_mRNA_cleav_cplx + 20 H2O -> RNase_III_dim_inact + 5 AMP C10H12N5O7P + b3428_v1_mRNA + b3429_v1_mRNA + b3430_v1_mRNA + 4 CMP C9H12N3O8P + 3 GMP C10H12N5O8P + 20 H+ + 6 UMP C9H11N2O9P. TU00469_cleavage, no gene assigned.
- b3428_v1_mRNA -> b3428_mRNA_1. b3428_v1_mRNA_CONV, no gene assigned.
- b3429_v1_mRNA -> b3429_mRNA_1. b3429_v1_mRNA_CONV, no gene assigned.
- b3430_v1_mRNA -> b3430_mRNA_1. b3430_v1_mRNA_CONV, no gene assigned.
- TU00470_DNA_neu -> TU00470_DNA_act. TU00470_DNA_act_bind, no gene assigned.
- RNAP_70 + TU00470_DNA_act + 5 ATP C10H12N5O13P3 + 5 GTP C10H12N5O14P3 + 6 UTP C9H11N2O15P3 -> RpoD_mono_inact + 15 Diphosphate + transcr_ini_TU00470_cplx. tscr_ini_TU00470, no gene assigned.
- GreA_mono + GreB_mono + Mfd_mono + NusA_mono + NusG_mono + Rho_hexa + RpoZ_mono + transcr_ini_TU00470_cplx <-> transcr_elo_TU00470_cplx. tscr_elo_TU00470_ini_rho_dep, no gene assigned.
- 1198 ATP C10H12N5O13P3 + 1282 CTP C9H12N3O14P3 + 1438 GTP C10H12N5O14P3 + 3 H2O + transcr_elo_TU00470_cplx + 1264 UTP C9H11N2O15P3 -> GreA_mono_inact + GreB_mono_inact + Mfd_mono_inact + NusA_mono_inact + NusG_mono_inact + Rho_hexa_inact + RpoZ_mono_inact + TU00470_DNA_neu + TU00470_mRNA + 3 ADP C10H12N5O10P2 + 3 H+ + hRNAP_inact + 3 Phosphate + 5179 Diphosphate. tscr_elo_term_TU00470_rho_dep, no gene assigned.
- RNase_III_dim + TU00470_mRNA <-> TU00470_mRNA_cleav_cplx. TU00470_cleavage_cplx, no gene assigned.
- TU00470_mRNA_cleav_cplx + 20 H2O -> RNase_III_dim_inact + 5 AMP C10H12N5O7P + b3428_mRNA + b3429_mRNA + b3430_mRNA + 4 CMP C9H12N3O8P + 3 GMP C10H12N5O8P + 20 H+ + 6 UMP C9H11N2O9P. TU00470_cleavage, no gene assigned.
- b3428_mRNA -> b3428_mRNA_1. b3428_mRNA_CONV, no gene assigned.
- b3429_mRNA -> b3429_mRNA_1. b3429_mRNA_CONV, no gene assigned.
- b3430_mRNA -> b3430_mRNA_1. b3430_mRNA_CONV, no gene assigned.
- TU00471_DNA_neu -> TU00471_DNA_act. TU00471_DNA_act_bind, no gene assigned.
- RNAP_70 + TU00471_DNA_act + 5 ATP C10H12N5O13P3 + 3 CTP C9H12N3O14P3 + 2 GTP C10H12N5O14P3 + 6 UTP C9H11N2O15P3 -> RpoD_mono_inact + 15 Diphosphate + transcr_ini_TU00471_cplx. tscr_ini_TU00471, no gene assigned.
- GreA_mono + GreB_mono + Mfd_mono + NusA_mono + NusG_mono + RpoZ_mono + transcr_ini_TU00471_cplx <-> transcr_elo_TU00471_cplx. tscr_elo_TU00471_ini, no gene assigned.
- 596 ATP C10H12N5O13P3 + 500 CTP C9H12N3O14P3 + 592 GTP C10H12N5O14P3 + transcr_elo_TU00471_cplx + 501 UTP C9H11N2O15P3 -> GreA_mono_inact + GreB_mono_inact + Mfd_mono_inact + NusA_mono_inact + NusG_mono_inact + RpoZ_mono_inact + TU00471_DNA_neu + TU00471_mRNA + hRNAP_inact + 2189 Diphosphate. tscr_elo_term_TU00471, no gene assigned.
- RNase_III_dim + TU00471_mRNA <-> TU00471_mRNA_cleav_cplx. TU00471_cleavage_cplx, no gene assigned.
- TU00471_mRNA_cleav_cplx + 134 H2O -> RNase_III_dim_inact + 43 AMP C10H12N5O7P + b1920_mRNA + b1921_mRNA + b1922_mRNA + 24 CMP C9H12N3O8P + 27 GMP C10H12N5O8P + 134 H+ + 38 UMP C9H11N2O9P. TU00471_cleavage, no gene assigned.
- b1920_mRNA -> b1920_mRNA_1. b1920_mRNA_CONV, no gene assigned.
- b1921_mRNA -> b1921_mRNA_1. b1921_mRNA_CONV, no gene assigned.
- b1922_mRNA -> b1922_mRNA_1. b1922_mRNA_CONV, no gene assigned.
- TU00472_DNA_neu -> TU00472_DNA_act. TU00472_DNA_act_bind, no gene assigned.
- RNAP_70 + TU00472_DNA_act + 6 ATP C10H12N5O13P3 + 2 CTP C9H12N3O14P3 + 4 GTP C10H12N5O14P3 + 4 UTP C9H11N2O15P3 -> RpoD_mono_inact + 15 Diphosphate + transcr_ini_TU00472_cplx. tscr_ini_TU00472, no gene assigned.
- GreA_mono + GreB_mono + Mfd_mono + NusA_mono + NusG_mono + RpoZ_mono + transcr_ini_TU00472_cplx <-> transcr_elo_TU00472_cplx. tscr_elo_TU00472_ini, no gene assigned.
- 53 ATP C10H12N5O13P3 + 53 CTP C9H12N3O14P3 + 53 GTP C10H12N5O14P3 + transcr_elo_TU00472_cplx + 41 UTP C9H11N2O15P3 -> GreA_mono_inact + GreB_mono_inact + Mfd_mono_inact + NusA_mono_inact + NusG_mono_inact + RpoZ_mono_inact + TU00472_DNA_neu + b3065_mRNA + hRNAP_inact + 200 Diphosphate. tscr_elo_term_TU00472, no gene assigned.
- b3065_mRNA -> b3065_mRNA_1. b3065_mRNA_CONV, no gene assigned.
- TU00475_DNA_neu -> TU00475_DNA_act. TU00475_DNA_act_bind, no gene assigned.
- RNAP_70 + TU00475_DNA_act + 3 ATP C10H12N5O13P3 + CTP C9H12N3O14P3 + 5 GTP C10H12N5O14P3 + 7 UTP C9H11N2O15P3 -> RpoD_mono_inact + 15 Diphosphate + transcr_ini_TU00475_cplx. tscr_ini_TU00475, no gene assigned.
- GreA_mono + GreB_mono + Mfd_mono + NusA_mono + NusG_mono + RpoZ_mono + transcr_ini_TU00475_cplx <-> transcr_elo_TU00475_cplx. tscr_elo_TU00475_ini, no gene assigned.
- 586 ATP C10H12N5O13P3 + 694 CTP C9H12N3O14P3 + 717 GTP C10H12N5O14P3 + transcr_elo_TU00475_cplx + 694 UTP C9H11N2O15P3 -> GreA_mono_inact + GreB_mono_inact + Mfd_mono_inact + NusA_mono_inact + NusG_mono_inact + RpoZ_mono_inact + TU00475_DNA_neu + TU00475_mRNA + hRNAP_inact + 2691 Diphosphate. tscr_elo_term_TU00475, no gene assigned.
- RNase_III_dim + TU00475_mRNA <-> TU00475_mRNA_cleav_cplx. TU00475_cleavage_cplx, no gene assigned.
- TU00475_mRNA_cleav_cplx + 132 H2O -> RNase_III_dim_inact + 29 AMP C10H12N5O7P + b2311_mRNA + b2312_mRNA + b2313_mRNA + 35 CMP C9H12N3O8P + 36 GMP C10H12N5O8P + 132 H+ + 30 UMP C9H11N2O9P. TU00475_cleavage, no gene assigned.
- b2311_mRNA -> b2311_mRNA_1. b2311_mRNA_CONV, no gene assigned.
- b2312_mRNA -> b2312_mRNA_1. b2312_mRNA_CONV, no gene assigned.
- b2313_mRNA -> b2313_mRNA_1. b2313_mRNA_CONV, no gene assigned.
- TU00476_DNA_neu -> TU00476_DNA_act. TU00476_DNA_act_bind, no gene assigned.
- RNAP_70 + TU00476_DNA_act + 8 ATP C10H12N5O13P3 + CTP C9H12N3O14P3 + 3 GTP C10H12N5O14P3 + 4 UTP C9H11N2O15P3 -> RpoD_mono_inact + 15 Diphosphate + transcr_ini_TU00476_cplx. tscr_ini_TU00476, no gene assigned.
- GreA_mono + GreB_mono + Mfd_mono + NusA_mono + NusG_mono + RpoZ_mono + transcr_ini_TU00476_cplx <-> transcr_elo_TU00476_cplx. tscr_elo_TU00476_ini, no gene assigned.
- 277 ATP C10H12N5O13P3 + 287 CTP C9H12N3O14P3 + 268 GTP C10H12N5O14P3 + transcr_elo_TU00476_cplx + 256 UTP C9H11N2O15P3 -> GreA_mono_inact + GreB_mono_inact + Mfd_mono_inact + NusA_mono_inact + NusG_mono_inact + RpoZ_mono_inact + TU00476_DNA_neu + b2215_v1_mRNA + hRNAP_inact + 1088 Diphosphate. tscr_elo_term_TU00476, no gene assigned.
- b2215_v1_mRNA -> b2215_mRNA_1. b2215_v1_mRNA_CONV, no gene assigned.
- TU00477_DNA_neu -> TU00477_DNA_act. TU00477_DNA_act_bind, no gene assigned.
- RNAP_70 + TU00477_DNA_act + 8 ATP C10H12N5O13P3 + CTP C9H12N3O14P3 + 3 GTP C10H12N5O14P3 + 4 UTP C9H11N2O15P3 -> RpoD_mono_inact + 15 Diphosphate + transcr_ini_TU00477_cplx. tscr_ini_TU00477, no gene assigned.
- GreA_mono + GreB_mono + Mfd_mono + NusA_mono + NusG_mono + RpoZ_mono + transcr_ini_TU00477_cplx <-> transcr_elo_TU00477_cplx. tscr_elo_TU00477_ini, no gene assigned.
- 277 ATP C10H12N5O13P3 + 287 CTP C9H12N3O14P3 + 268 GTP C10H12N5O14P3 + transcr_elo_TU00477_cplx + 256 UTP C9H11N2O15P3 -> GreA_mono_inact + GreB_mono_inact + Mfd_mono_inact + NusA_mono_inact + NusG_mono_inact + RpoZ_mono_inact + TU00477_DNA_neu + b2215_mRNA + hRNAP_inact + 1088 Diphosphate. tscr_elo_term_TU00477, no gene assigned.
- b2215_mRNA -> b2215_mRNA_1. b2215_mRNA_CONV, no gene assigned.
- TU00479_DNA_neu -> TU00479_DNA_act. TU00479_DNA_act_bind, no gene assigned.
- RNAP_70 + TU00479_DNA_act + 6 ATP C10H12N5O13P3 + 3 CTP C9H12N3O14P3 + 4 GTP C10H12N5O14P3 + 3 UTP C9H11N2O15P3 -> RpoD_mono_inact + 15 Diphosphate + transcr_ini_TU00479_cplx. tscr_ini_TU00479, no gene assigned.
- GreA_mono + GreB_mono + Mfd_mono + NusA_mono + NusG_mono + RpoZ_mono + transcr_ini_TU00479_cplx <-> transcr_elo_TU00479_cplx. tscr_elo_TU00479_ini, no gene assigned.
- 693 ATP C10H12N5O13P3 + 593 CTP C9H12N3O14P3 + 667 GTP C10H12N5O14P3 + transcr_elo_TU00479_cplx + 611 UTP C9H11N2O15P3 -> GreA_mono_inact + GreB_mono_inact + Mfd_mono_inact + NusA_mono_inact + NusG_mono_inact + RpoZ_mono_inact + TU00479_DNA_neu + TU00479_mRNA + hRNAP_inact + 2564 Diphosphate. tscr_elo_term_TU00479, no gene assigned.
- RNase_III_dim + TU00479_mRNA <-> TU00479_mRNA_cleav_cplx. TU00479_cleavage_cplx, no gene assigned.
- TU00479_mRNA_cleav_cplx + 86 H2O -> RNase_III_dim_inact + 23 AMP C10H12N5O7P + b2415_v4_mRNA + b2416_v4_mRNA + b2417_v4_mRNA + 17 CMP C9H12N3O8P + 20 GMP C10H12N5O8P + 86 H+ + 24 UMP C9H11N2O9P. TU00479_cleavage, no gene assigned.
- b2415_v4_mRNA -> b2415_mRNA_1. b2415_v4_mRNA_CONV, no gene assigned.
- b2415_mRNA_1 + fmet_tRNA_met + H2O + rib_30_ini + rib_50 -> IF1_inact + IF2-GDP + IF3_inact + H+ + Phosphate + rib_ini_b2415_1. tl_ini_b2415_1_rib, no gene assigned.
- b2415_mRNA_1 + 2 fmet_tRNA_met + 2 H2O + 2 rib_30_ini + 2 rib_50 -> 2 IF1_inact + 2 IF2-GDP + 2 IF3_inact + 2 H+ + 2 Phosphate + rib_ini_b2415_2. tl_ini_b2415_2_rib, no gene assigned.
- b2415_mRNA_1 + 5 fmet_tRNA_met + 5 H2O + 5 rib_30_ini + 5 rib_50 -> 5 IF1_inact + 5 IF2-GDP + 5 IF3_inact + 5 H+ + 5 Phosphate + rib_ini_b2415_5. tl_ini_b2415_5_rib, no gene assigned.
- b2416_v4_mRNA -> b2416_mRNA_1. b2416_v4_mRNA_CONV, no gene assigned.
- b2416_mRNA_1 + 16 fmet_tRNA_met + 16 H2O + 16 rib_30_ini + 16 rib_50 -> 16 IF1_inact + 16 IF2-GDP + 16 IF3_inact + 16 H+ + 16 Phosphate + rib_ini_b2416_16. tl_ini_b2416_16_rib, no gene assigned.
- b2416_mRNA_1 + fmet_tRNA_met + H2O + rib_30_ini + rib_50 -> IF1_inact + IF2-GDP + IF3_inact + H+ + Phosphate + rib_ini_b2416_1. tl_ini_b2416_1_rib, no gene assigned.
- b2416_mRNA_1 + 33 fmet_tRNA_met + 33 H2O + 33 rib_30_ini + 33 rib_50 -> 33 IF1_inact + 33 IF2-GDP + 33 IF3_inact + 33 H+ + 33 Phosphate + rib_ini_b2416_33. tl_ini_b2416_33_rib, no gene assigned.
- b2417_v4_mRNA -> b2417_mRNA_1. b2417_v4_mRNA_CONV, no gene assigned.
- TU00480_DNA_neu -> TU00480_DNA_act. TU00480_DNA_act_bind, no gene assigned.
- RNAP_70 + TU00480_DNA_act + 6 ATP C10H12N5O13P3 + 3 CTP C9H12N3O14P3 + 4 GTP C10H12N5O14P3 + 3 UTP C9H11N2O15P3 -> RpoD_mono_inact + 15 Diphosphate + transcr_ini_TU00480_cplx. tscr_ini_TU00480, no gene assigned.
- GreA_mono + GreB_mono + Mfd_mono + NusA_mono + NusG_mono + RpoZ_mono + transcr_ini_TU00480_cplx <-> transcr_elo_TU00480_cplx. tscr_elo_TU00480_ini, no gene assigned.
- 693 ATP C10H12N5O13P3 + 593 CTP C9H12N3O14P3 + 667 GTP C10H12N5O14P3 + transcr_elo_TU00480_cplx + 611 UTP C9H11N2O15P3 -> GreA_mono_inact + GreB_mono_inact + Mfd_mono_inact + NusA_mono_inact + NusG_mono_inact + RpoZ_mono_inact + TU00480_DNA_neu + TU00480_mRNA + hRNAP_inact + 2564 Diphosphate. tscr_elo_term_TU00480, no gene assigned.
- RNase_III_dim + TU00480_mRNA <-> TU00480_mRNA_cleav_cplx. TU00480_cleavage_cplx, no gene assigned.
- TU00480_mRNA_cleav_cplx + 86 H2O -> RNase_III_dim_inact + 23 AMP C10H12N5O7P + b2415_v3_mRNA + b2416_v3_mRNA + b2417_v3_mRNA + 17 CMP C9H12N3O8P + 20 GMP C10H12N5O8P + 86 H+ + 24 UMP C9H11N2O9P. TU00480_cleavage, no gene assigned.
- b2415_v3_mRNA -> b2415_mRNA_1. b2415_v3_mRNA_CONV, no gene assigned.
- b2416_v3_mRNA -> b2416_mRNA_1. b2416_v3_mRNA_CONV, no gene assigned.
- b2417_v3_mRNA -> b2417_mRNA_1. b2417_v3_mRNA_CONV, no gene assigned.
- TU00481_DNA_neu -> TU00481_DNA_act. TU00481_DNA_act_bind, no gene assigned.
- RNAP_70 + TU00481_DNA_act + 6 ATP C10H12N5O13P3 + 3 CTP C9H12N3O14P3 + 4 GTP C10H12N5O14P3 + 3 UTP C9H11N2O15P3 -> RpoD_mono_inact + 15 Diphosphate + transcr_ini_TU00481_cplx. tscr_ini_TU00481, no gene assigned.
- GreA_mono + GreB_mono + Mfd_mono + NusA_mono + NusG_mono + RpoZ_mono + transcr_ini_TU00481_cplx <-> transcr_elo_TU00481_cplx. tscr_elo_TU00481_ini, no gene assigned.
- 693 ATP C10H12N5O13P3 + 593 CTP C9H12N3O14P3 + 667 GTP C10H12N5O14P3 + transcr_elo_TU00481_cplx + 611 UTP C9H11N2O15P3 -> GreA_mono_inact + GreB_mono_inact + Mfd_mono_inact + NusA_mono_inact + NusG_mono_inact + RpoZ_mono_inact + TU00481_DNA_neu + TU00481_mRNA + hRNAP_inact + 2564 Diphosphate. tscr_elo_term_TU00481, no gene assigned.
- RNase_III_dim + TU00481_mRNA <-> TU00481_mRNA_cleav_cplx. TU00481_cleavage_cplx, no gene assigned.
- TU00481_mRNA_cleav_cplx + 86 H2O -> RNase_III_dim_inact + 23 AMP C10H12N5O7P + b2415_v2_mRNA + b2416_v2_mRNA + b2417_v2_mRNA + 17 CMP C9H12N3O8P + 20 GMP C10H12N5O8P + 86 H+ + 24 UMP C9H11N2O9P. TU00481_cleavage, no gene assigned.
- b2415_v2_mRNA -> b2415_mRNA_1. b2415_v2_mRNA_CONV, no gene assigned.
- b2416_v2_mRNA -> b2416_mRNA_1. b2416_v2_mRNA_CONV, no gene assigned.
- b2417_v2_mRNA -> b2417_mRNA_1. b2417_v2_mRNA_CONV, no gene assigned.
- TU00482_DNA_neu -> TU00482_DNA_act. TU00482_DNA_act_bind, no gene assigned.
- RNAP_70 + TU00482_DNA_act + 6 ATP C10H12N5O13P3 + 3 CTP C9H12N3O14P3 + 4 GTP C10H12N5O14P3 + 3 UTP C9H11N2O15P3 -> RpoD_mono_inact + 15 Diphosphate + transcr_ini_TU00482_cplx. tscr_ini_TU00482, no gene assigned.
- GreA_mono + GreB_mono + Mfd_mono + NusA_mono + NusG_mono + RpoZ_mono + transcr_ini_TU00482_cplx <-> transcr_elo_TU00482_cplx. tscr_elo_TU00482_ini, no gene assigned.
- 693 ATP C10H12N5O13P3 + 593 CTP C9H12N3O14P3 + 667 GTP C10H12N5O14P3 + transcr_elo_TU00482_cplx + 611 UTP C9H11N2O15P3 -> GreA_mono_inact + GreB_mono_inact + Mfd_mono_inact + NusA_mono_inact + NusG_mono_inact + RpoZ_mono_inact + TU00482_DNA_neu + TU00482_mRNA + hRNAP_inact + 2564 Diphosphate. tscr_elo_term_TU00482, no gene assigned.
- RNase_III_dim + TU00482_mRNA <-> TU00482_mRNA_cleav_cplx. TU00482_cleavage_cplx, no gene assigned.
- TU00482_mRNA_cleav_cplx + 86 H2O -> RNase_III_dim_inact + 23 AMP C10H12N5O7P + b2415_v1_mRNA + b2416_v1_mRNA + b2417_v1_mRNA + 17 CMP C9H12N3O8P + 20 GMP C10H12N5O8P + 86 H+ + 24 UMP C9H11N2O9P. TU00482_cleavage, no gene assigned.
- b2415_v1_mRNA -> b2415_mRNA_1. b2415_v1_mRNA_CONV, no gene assigned.
- b2416_v1_mRNA -> b2416_mRNA_1. b2416_v1_mRNA_CONV, no gene assigned.
- b2417_v1_mRNA -> b2417_mRNA_1. b2417_v1_mRNA_CONV, no gene assigned.
- TU00483_DNA_neu -> TU00483_DNA_act. TU00483_DNA_act_bind, no gene assigned.
- RNAP_70 + TU00483_DNA_act + 6 ATP C10H12N5O13P3 + 3 CTP C9H12N3O14P3 + 4 GTP C10H12N5O14P3 + 3 UTP C9H11N2O15P3 -> RpoD_mono_inact + 15 Diphosphate + transcr_ini_TU00483_cplx. tscr_ini_TU00483, no gene assigned.
- GreA_mono + GreB_mono + Mfd_mono + NusA_mono + NusG_mono + RpoZ_mono + transcr_ini_TU00483_cplx <-> transcr_elo_TU00483_cplx. tscr_elo_TU00483_ini, no gene assigned.
- 693 ATP C10H12N5O13P3 + 593 CTP C9H12N3O14P3 + 667 GTP C10H12N5O14P3 + transcr_elo_TU00483_cplx + 611 UTP C9H11N2O15P3 -> GreA_mono_inact + GreB_mono_inact + Mfd_mono_inact + NusA_mono_inact + NusG_mono_inact + RpoZ_mono_inact + TU00483_DNA_neu + TU00483_mRNA + hRNAP_inact + 2564 Diphosphate. tscr_elo_term_TU00483, no gene assigned.
- RNase_III_dim + TU00483_mRNA <-> TU00483_mRNA_cleav_cplx. TU00483_cleavage_cplx, no gene assigned.
- TU00483_mRNA_cleav_cplx + 86 H2O -> RNase_III_dim_inact + 23 AMP C10H12N5O7P + b2415_mRNA + b2416_mRNA + b2417_mRNA + 17 CMP C9H12N3O8P + 20 GMP C10H12N5O8P + 86 H+ + 24 UMP C9H11N2O9P. TU00483_cleavage, no gene assigned.
- b2415_mRNA -> b2415_mRNA_1. b2415_mRNA_CONV, no gene assigned.
- b2416_mRNA -> b2416_mRNA_1. b2416_mRNA_CONV, no gene assigned.
- b2417_mRNA -> b2417_mRNA_1. b2417_mRNA_CONV, no gene assigned.
- TU00484_DNA_neu -> TU00484_DNA_act. TU00484_DNA_act_bind, no gene assigned.
- RNAP_70 + TU00484_DNA_act + 2 ATP C10H12N5O13P3 + 2 CTP C9H12N3O14P3 + 5 GTP C10H12N5O14P3 + 7 UTP C9H11N2O15P3 -> RpoD_mono_inact + 15 Diphosphate + transcr_ini_TU00484_cplx. tscr_ini_TU00484, no gene assigned.
- GreA_mono + GreB_mono + Mfd_mono + NusA_mono + NusG_mono + Rho_hexa + RpoZ_mono + transcr_ini_TU00484_cplx <-> transcr_elo_TU00484_cplx. tscr_elo_TU00484_ini_rho_dep, no gene assigned.
- 392 ATP C10H12N5O13P3 + 408 CTP C9H12N3O14P3 + 387 GTP C10H12N5O14P3 + 3 H2O + transcr_elo_TU00484_cplx + 348 UTP C9H11N2O15P3 -> GreA_mono_inact + GreB_mono_inact + Mfd_mono_inact + NusA_mono_inact + NusG_mono_inact + Rho_hexa_inact + RpoZ_mono_inact + TU00484_DNA_neu + TU00484_mRNA + 3 ADP C10H12N5O10P2 + 3 H+ + hRNAP_inact + 3 Phosphate + 1532 Diphosphate. tscr_elo_term_TU00484_rho_dep, no gene assigned.
- RNase_III_dim + TU00484_mRNA <-> TU00484_mRNA_cleav_cplx. TU00484_cleavage_cplx, no gene assigned.
- TU00484_mRNA_cleav_cplx + 17 H2O -> RNase_III_dim_inact + 7 AMP C10H12N5O7P + b4244_v1_mRNA + b4245_v1_mRNA + b4246_v1_mRNA + 7 GMP C10H12N5O8P + 17 H+ + UMP C9H11N2O9P. TU00484_cleavage, no gene assigned.
- b4244_v1_mRNA -> b4244_mRNA_1. b4244_v1_mRNA_CONV, no gene assigned.
- b4244_mRNA_1 + fmet_tRNA_met + H2O + rib_30_ini + rib_50 -> IF1_inact + IF2-GDP + IF3_inact + H+ + Phosphate + rib_ini_b4244_1. tl_ini_b4244_1_rib, no gene assigned.
- b4244_mRNA_1 + 4 fmet_tRNA_met + 4 H2O + 4 rib_30_ini + 4 rib_50 -> 4 IF1_inact + 4 IF2-GDP + 4 IF3_inact + 4 H+ + 4 Phosphate + rib_ini_b4244_4. tl_ini_b4244_4_rib, no gene assigned.
- b4244_mRNA_1 + 9 fmet_tRNA_met + 9 H2O + 9 rib_30_ini + 9 rib_50 -> 9 IF1_inact + 9 IF2-GDP + 9 IF3_inact + 9 H+ + 9 Phosphate + rib_ini_b4244_9. tl_ini_b4244_9_rib, no gene assigned.
- b4245_v1_mRNA -> b4245_mRNA_1. b4245_v1_mRNA_CONV, no gene assigned.
- b4245_mRNA_1 + 18 fmet_tRNA_met + 18 H2O + 18 rib_30_ini + 18 rib_50 -> 18 IF1_inact + 18 IF2-GDP + 18 IF3_inact + 18 H+ + 18 Phosphate + rib_ini_b4245_18. tl_ini_b4245_18_rib, no gene assigned.
- b4245_mRNA_1 + fmet_tRNA_met + H2O + rib_30_ini + rib_50 -> IF1_inact + IF2-GDP + IF3_inact + H+ + Phosphate + rib_ini_b4245_1. tl_ini_b4245_1_rib, no gene assigned.
- b4245_mRNA_1 + 9 fmet_tRNA_met + 9 H2O + 9 rib_30_ini + 9 rib_50 -> 9 IF1_inact + 9 IF2-GDP + 9 IF3_inact + 9 H+ + 9 Phosphate + rib_ini_b4245_9. tl_ini_b4245_9_rib, no gene assigned.
- b4246_v1_mRNA -> b4246_mRNA_1. b4246_v1_mRNA_CONV, no gene assigned.
- b4246_mRNA_1 + fmet_tRNA_met + H2O + rib_30_ini + rib_50 -> IF1_inact + IF2-GDP + IF3_inact + H+ + Phosphate + rib_ini_b4246_1. tl_ini_b4246_1_rib, no gene assigned.
- b4246_mRNA_1 + 2 fmet_tRNA_met + 2 H2O + 2 rib_30_ini + 2 rib_50 -> 2 IF1_inact + 2 IF2-GDP + 2 IF3_inact + 2 H+ + 2 Phosphate + rib_ini_b4246_2. tl_ini_b4246_2_rib, no gene assigned.
- TU00485_DNA_neu -> TU00485_DNA_act. TU00485_DNA_act_bind, no gene assigned.
- RNAP_70 + TU00485_DNA_act + 2 ATP C10H12N5O13P3 + 2 CTP C9H12N3O14P3 + 5 GTP C10H12N5O14P3 + 7 UTP C9H11N2O15P3 -> RpoD_mono_inact + 15 Diphosphate + transcr_ini_TU00485_cplx. tscr_ini_TU00485, no gene assigned.
- GreA_mono + GreB_mono + Mfd_mono + NusA_mono + NusG_mono + Rho_hexa + RpoZ_mono + transcr_ini_TU00485_cplx <-> transcr_elo_TU00485_cplx. tscr_elo_TU00485_ini_rho_dep, no gene assigned.
- 392 ATP C10H12N5O13P3 + 408 CTP C9H12N3O14P3 + 387 GTP C10H12N5O14P3 + 3 H2O + transcr_elo_TU00485_cplx + 348 UTP C9H11N2O15P3 -> GreA_mono_inact + GreB_mono_inact + Mfd_mono_inact + NusA_mono_inact + NusG_mono_inact + Rho_hexa_inact + RpoZ_mono_inact + TU00485_DNA_neu + TU00485_mRNA + 3 ADP C10H12N5O10P2 + 3 H+ + hRNAP_inact + 3 Phosphate + 1532 Diphosphate. tscr_elo_term_TU00485_rho_dep, no gene assigned.
- RNase_III_dim + TU00485_mRNA <-> TU00485_mRNA_cleav_cplx. TU00485_cleavage_cplx, no gene assigned.
- TU00485_mRNA_cleav_cplx + 17 H2O -> RNase_III_dim_inact + 7 AMP C10H12N5O7P + b4244_mRNA + b4245_mRNA + b4246_mRNA + 7 GMP C10H12N5O8P + 17 H+ + UMP C9H11N2O9P. TU00485_cleavage, no gene assigned.
- b4244_mRNA -> b4244_mRNA_1. b4244_mRNA_CONV, no gene assigned.
- b4245_mRNA -> b4245_mRNA_1. b4245_mRNA_CONV, no gene assigned.
- b4246_mRNA -> b4246_mRNA_1. b4246_mRNA_CONV, no gene assigned.
- TU00487_DNA_neu -> TU00487_DNA_act. TU00487_DNA_act_bind, no gene assigned.
- RNAP_70 + TU00487_DNA_act + 5 ATP C10H12N5O13P3 + 2 CTP C9H12N3O14P3 + 5 GTP C10H12N5O14P3 + 4 UTP C9H11N2O15P3 -> RpoD_mono_inact + 15 Diphosphate + transcr_ini_TU00487_cplx. tscr_ini_TU00487, no gene assigned.
- GreA_mono + GreB_mono + Mfd_mono + NusA_mono + NusG_mono + Rho_hexa + RpoZ_mono + transcr_ini_TU00487_cplx <-> transcr_elo_TU00487_cplx. tscr_elo_TU00487_ini_rho_dep, no gene assigned.
- 913 ATP C10H12N5O13P3 + 905 CTP C9H12N3O14P3 + 900 GTP C10H12N5O14P3 + 3 H2O + transcr_elo_TU00487_cplx + 791 UTP C9H11N2O15P3 -> GreA_mono_inact + GreB_mono_inact + Mfd_mono_inact + NusA_mono_inact + NusG_mono_inact + Rho_hexa_inact + RpoZ_mono_inact + TU00487_DNA_neu + TU00487_mRNA + 3 ADP C10H12N5O10P2 + 3 H+ + hRNAP_inact + 3 Phosphate + 3506 Diphosphate. tscr_elo_term_TU00487_rho_dep, no gene assigned.
- RNase_III_dim + TU00487_mRNA <-> TU00487_mRNA_cleav_cplx. TU00487_cleavage_cplx, no gene assigned.
- TU00487_mRNA_cleav_cplx + 188 H2O -> RNase_III_dim_inact + 41 AMP C10H12N5O7P + b3202_mRNA + b3203_mRNA + b3204_mRNA + b3205_mRNA + b3206_mRNA + 37 CMP C9H12N3O8P + 52 GMP C10H12N5O8P + 188 H+ + 54 UMP C9H11N2O9P. TU00487_cleavage, no gene assigned.
- b3202_mRNA -> b3202_mRNA_1. b3202_mRNA_CONV, no gene assigned.
- b3203_mRNA -> b3203_mRNA_1. b3203_mRNA_CONV, no gene assigned.
- b3204_mRNA -> b3204_mRNA_1. b3204_mRNA_CONV, no gene assigned.
- b3205_mRNA -> b3205_mRNA_1. b3205_mRNA_CONV, no gene assigned.
- b3206_mRNA -> b3206_mRNA_1. b3206_mRNA_CONV, no gene assigned.
- b3206_mRNA_1 + fmet_tRNA_met + H2O + rib_30_ini + rib_50 -> IF1_inact + IF2-GDP + IF3_inact + H+ + Phosphate + rib_ini_b3206_1. tl_ini_b3206_1_rib, no gene assigned.
- b3206_mRNA_1 + 2 fmet_tRNA_met + 2 H2O + 2 rib_30_ini + 2 rib_50 -> 2 IF1_inact + 2 IF2-GDP + 2 IF3_inact + 2 H+ + 2 Phosphate + rib_ini_b3206_2. tl_ini_b3206_2_rib, no gene assigned.
- b3206_mRNA_1 + 5 fmet_tRNA_met + 5 H2O + 5 rib_30_ini + 5 rib_50 -> 5 IF1_inact + 5 IF2-GDP + 5 IF3_inact + 5 H+ + 5 Phosphate + rib_ini_b3206_5. tl_ini_b3206_5_rib, no gene assigned.
- TU00488_DNA_neu -> TU00488_DNA_act. TU00488_DNA_act_bind, no gene assigned.
- RNAP_70 + TU00488_DNA_act + 6 ATP C10H12N5O13P3 + CTP C9H12N3O14P3 + 3 GTP C10H12N5O14P3 + 6 UTP C9H11N2O15P3 -> RpoD_mono_inact + 15 Diphosphate + transcr_ini_TU00488_cplx. tscr_ini_TU00488, no gene assigned.
- GreA_mono + GreB_mono + Mfd_mono + NusA_mono + NusG_mono + RpoZ_mono + transcr_ini_TU00488_cplx <-> transcr_elo_TU00488_cplx. tscr_elo_TU00488_ini, no gene assigned.
- 808 ATP C10H12N5O13P3 + 841 CTP C9H12N3O14P3 + 934 GTP C10H12N5O14P3 + transcr_elo_TU00488_cplx + 763 UTP C9H11N2O15P3 -> GreA_mono_inact + GreB_mono_inact + Mfd_mono_inact + NusA_mono_inact + NusG_mono_inact + RpoZ_mono_inact + TU00488_DNA_neu + TU00488_mRNA + hRNAP_inact + 3346 Diphosphate. tscr_elo_term_TU00488, no gene assigned.
- RNase_III_dim + TU00488_mRNA <-> TU00488_mRNA_cleav_cplx. TU00488_cleavage_cplx, no gene assigned.
- TU00488_mRNA_cleav_cplx + 162 H2O -> RNase_III_dim_inact + 56 AMP C10H12N5O7P + b3729_mRNA + b3730_mRNA + 44 CMP C9H12N3O8P + 33 GMP C10H12N5O8P + 162 H+ + 28 UMP C9H11N2O9P. TU00488_cleavage, no gene assigned.
- b3729_mRNA -> b3729_mRNA_1. b3729_mRNA_CONV, no gene assigned.
- b3730_mRNA -> b3730_mRNA_1. b3730_mRNA_CONV, no gene assigned.
- TU00489_DNA_neu -> TU00489_DNA_act. TU00489_DNA_act_bind, no gene assigned.
- TU00490_DNA_neu -> TU00490_DNA_act. TU00490_DNA_act_bind, no gene assigned.
- TU00491_DNA_neu -> TU00491_DNA_act. TU00491_DNA_act_bind, no gene assigned.
- TU00492_DNA_neu -> TU00492_DNA_act. TU00492_DNA_act_bind, no gene assigned.
- TU00493_DNA_neu -> TU00493_DNA_act. TU00493_DNA_act_bind, no gene assigned.
- TU00494_DNA_neu -> TU00494_DNA_act. TU00494_DNA_act_bind, no gene assigned.
- TU00495_DNA_neu -> TU00495_DNA_act. TU00495_DNA_act_bind, no gene assigned.
- TU00496_DNA_neu -> TU00496_DNA_act. TU00496_DNA_act_bind, no gene assigned.
- TU00497_DNA_neu -> TU00497_DNA_act. TU00497_DNA_act_bind, no gene assigned.
- TU00498_DNA_neu -> TU00498_DNA_act. TU00498_DNA_act_bind, no gene assigned.